A KEGG organism pathway
Organism: Desulfitobacterium metallireducens (Prokaryotes > Bacteria > Clostridia > Desulfitobacterium)
Derived from the reference map by orthology, which does not show that the pathway is active here.

Reaction sequence 1
(1) Chorismate <=> Isochorismate (R01717, EC 5.4.4.2). Catalysed by menaquinone-specific isochorismate synthase: DESME_13430.
(2) Isochorismate => 2-Succinyl-5-enolpyruvyl-6-hydroxy-3-cyclohexene-1-carboxylate. Isochorismate + 2-Oxoglutarate <=> 2-Succinyl-5-enolpyruvyl-6-hydroxy-3-cyclohexene-1-carboxylate + CO2 (R08165, EC 2.2.1.9). Catalysed by 2-succinyl-5-enolpyruvyl-6-hydroxy-3-cyclohexene-1-carboxylate synthase: DESME_13425.
(3) 2-Succinyl-5-enolpyruvyl-6-hydroxy-3-cyclohexene-1-carboxylate => (1R,6R)-6-Hydroxy-2-succinylcyclohexa-2,4-diene-1-carboxylate. 2-Succinyl-5-enolpyruvyl-6-hydroxy-3-cyclohexene-1-carboxylate <=> (1R,6R)-6-Hydroxy-2-succinylcyclohexa-2,4-diene-1-carboxylate + Pyruvate (R08166, EC 4.2.99.20). Catalysed by 2-succinyl-6-hydroxy-2,4-cyclohexadiene-1-carboxylate synthase: DESME_13420.
(4) (1R,6R)-6-Hydroxy-2-succinylcyclohexa-2,4-diene-1-carboxylate => 2-Succinylbenzoate. 2-Succinylbenzoate + H2O <=> (1R,6R)-6-Hydroxy-2-succinylcyclohexa-2,4-diene-1-carboxylate (R04031, EC 4.2.1.113). Catalysed by o-succinylbenzoate synthase: DESME_13405.
(5) 2-Succinylbenzoate => 2-Succinylbenzoyl-CoA. ATP + 2-Succinylbenzoate + CoA <=> AMP + Diphosphate + 2-Succinylbenzoyl-CoA (R04030, EC 6.2.1.26). Catalysed by o-succinylbenzoate---CoA ligase: DESME_13410.
(6) 2-Succinylbenzoyl-CoA => 1,4-Dihydroxy-2-naphthoyl-CoA. 2-Succinylbenzoyl-CoA <=> 1,4-Dihydroxy-2-naphthoyl-CoA + H2O (R07263, EC 4.1.3.36). Catalysed by naphthoate synthase: DESME_13415.
(7) 1,4-Dihydroxy-2-naphthoyl-CoA => 1,4-Dihydroxy-2-naphthoate. 1,4-Dihydroxy-2-naphthoyl-CoA + H2O <=> 1,4-Dihydroxy-2-naphthoate + CoA (R07262, EC 3.1.2.28). Catalysed by 1,4-dihydroxy-2-naphthoyl-CoA hydrolase: DESME_13400.
(8) 1,4-Dihydroxy-2-naphthoate + all-trans-Polyprenyl diphosphate => Demethylmenaquinol. all-trans-Polyprenyl diphosphate + 1,4-Dihydroxy-2-naphthoate <=> Demethylmenaquinol + Diphosphate + CO2 (R10757, EC 2.5.1.74). Catalysed by 1,4-dihydroxy-2-naphthoate polyprenyltransferase: DESME_05385.
(9) Demethylmenaquinol => Menaquinol. Demethylmenaquinol + S-Adenosyl-L-methionine <=> Menaquinol + S-Adenosyl-L-homocysteine (R09736, EC 2.1.1.163). Catalysed by demethylmenaquinone methyltransferase / 2-methoxy-6-polyprenyl-1,4-benzoquinol methylase: DESME_06175.

Reaction sequence 2
(1) UMP <=> UDP. ATP + UMP <=> ADP + UDP (R00158, EC 2.7.4.22). Catalysed by uridylate kinase: pyrH (DESME_11335).
(2) UDP <=> UTP. ATP + UDP <=> ADP + UTP (R00156, EC 2.7.4.6). Catalysed by nucleoside-diphosphate kinase: DESME_00375.
(3) UTP => CTP. ATP + UTP + Ammonia <=> ADP + Orthophosphate + CTP (R00571, EC 6.3.4.2). Catalysed by CTP synthase: pyrG (DESME_15600). Alternatively: ATP + UTP + L-Glutamine + H2O <=> ADP + Orthophosphate + CTP + L-Glutamate (R00573, EC 6.3.4.2). Catalysed by CTP synthase: pyrG.
(4) CTP <=> CDP. ATP + CDP <=> ADP + CTP (R00570, EC 2.7.4.6). Catalysed by nucleoside-diphosphate kinase: DESME_00375.

Reaction sequence 3
(1) L-Aspartate => Iminoaspartate. L-Aspartate + Oxygen <=> Iminoaspartate + Hydrogen peroxide (R00481, EC 1.4.3.16). Catalysed by L-aspartate oxidase: DESME_02735.
(2) Iminoaspartate => Quinolinate. Quinolinate + 2 H2O + Orthophosphate <=> Iminoaspartate + Glycerone phosphate (R04292, EC 2.5.1.72). Catalysed by quinolinate synthase: DESME_02745.
(3) Quinolinate => Nicotinate D-ribonucleotide. Nicotinate D-ribonucleotide + Diphosphate + CO2 <=> Quinolinate + 5-Phospho-alpha-D-ribose 1-diphosphate (R03348, EC 2.4.2.19). Catalysed by nicotinate-nucleotide pyrophosphorylase (carboxylating): DESME_02740.
(4) Nicotinate D-ribonucleotide => Deamino-NAD+. ATP + Nicotinate D-ribonucleotide <=> Diphosphate + Deamino-NAD+ (R03005, EC 2.7.7.18). Catalysed by nicotinate-nucleotide adenylyltransferase: DESME_13290.
(5) Deamino-NAD+ => NAD+. ATP + Deamino-NAD+ + Ammonia <=> AMP + Diphosphate + NAD+ (R00189, EC 6.3.1.5). Catalysed by NAD+ synthase: DESME_01845.

Reaction sequence 4
(1) L-Valine <=> 3-Methyl-2-oxobutanoic acid. L-Valine + 2-Oxoglutarate <=> 3-Methyl-2-oxobutanoic acid + L-Glutamate (R01214, EC 2.6.1.42). Catalysed by branched-chain amino acid aminotransferase: DESME_04195.
(2) 3-Methyl-2-oxobutanoic acid => 2-Dehydropantoate. 5,10-Methylenetetrahydrofolate + 3-Methyl-2-oxobutanoic acid + H2O <=> Tetrahydrofolate + 2-Dehydropantoate (R01226, EC 2.1.2.11). Catalysed by 3-methyl-2-oxobutanoate hydroxymethyltransferase: DESME_06560, panB (DESME_13265).
(3) 2-Dehydropantoate => (R)-Pantoate. (R)-Pantoate + NADP+ <=> 2-Dehydropantoate + NADPH + H+ (R02472, EC 1.1.1.169). Catalysed by 2-dehydropantoate 2-reductase: DESME_04350, DESME_06760.
(4) New starting compound: L-Aspartate => beta-Alanine. L-Aspartate <=> beta-Alanine + CO2 (R00489, EC 4.1.1.11). Catalysed by aspartate 1-decarboxylase: DESME_00425.
(5) (R)-Pantoate + beta-Alanine => Pantothenate. ATP + (R)-Pantoate + beta-Alanine <=> AMP + Diphosphate + Pantothenate (R02473, EC 6.3.2.1). Catalysed by pantoate--beta-alanine ligase: DESME_00420.

Reaction sequence 5
(1) Pantothenate => D-4'-Phosphopantothenate. ATP + Pantothenate <=> ADP + D-4'-Phosphopantothenate (R03018, EC 2.7.1.33). Catalysed by type III pantothenate kinase: DESME_00440.
(2) D-4'-Phosphopantothenate => (R)-4'-Phosphopantothenoyl-L-cysteine. CTP + D-4'-Phosphopantothenate + L-Cysteine <=> CMP + Diphosphate + (R)-4'-Phosphopantothenoyl-L-cysteine (R04231, EC 6.3.2.5). Catalysed by phosphopantothenoylcysteine decarboxylase / phosphopantothenate---cysteine ligase: DESME_12010.
(3) (R)-4'-Phosphopantothenoyl-L-cysteine => Pantetheine 4'-phosphate. (R)-4'-Phosphopantothenoyl-L-cysteine <=> Pantetheine 4'-phosphate + CO2 (R03269, EC 4.1.1.36). Catalysed by phosphopantothenoylcysteine decarboxylase / phosphopantothenate---cysteine ligase: DESME_12010.
(4) Pantetheine 4'-phosphate => Dephospho-CoA. ATP + Pantetheine 4'-phosphate <=> Diphosphate + Dephospho-CoA (R03035, EC 2.7.7.3). Catalysed by pantetheine-phosphate adenylyltransferase: DESME_05355.
(5) Dephospho-CoA => CoA. ATP + Dephospho-CoA <=> ADP + CoA (R00130, EC 2.7.1.24). Catalysed by dephospho-CoA kinase: DESME_05460.

Reaction sequence 6
(1) IMP => N6-(1,2-Dicarboxyethyl)-AMP. GTP + IMP + L-Aspartate <=> GDP + Orthophosphate + N6-(1,2-Dicarboxyethyl)-AMP (R01135, EC 6.3.4.4). Catalysed by adenylosuccinate synthase: DESME_15740.
(2) N6-(1,2-Dicarboxyethyl)-AMP => AMP. N6-(1,2-Dicarboxyethyl)-AMP <=> Fumarate + AMP (R01083, EC 4.3.2.2). Catalysed by adenylosuccinate lyase: DESME_04480, DESME_15745.
(3) AMP => ADP. ATP + AMP <=> 2 ADP (R00127, EC 2.7.4.3). Catalysed by adenylate kinase: DESME_01555.
(4) ADP => ATP. ATP + NDP <=> ADP + Nucleoside triphosphate (R00331, EC 2.7.4.6). Catalysed by nucleoside-diphosphate kinase: DESME_00375.

Reaction sequence 7
(1) Tetrahydrofolate => 5,10-Methylenetetrahydrofolate. 5,10-Methylenetetrahydrofolate + Glycine + H2O <=> Tetrahydrofolate + L-Serine (R00945, EC 2.1.2.1). Catalysed by glycine hydroxymethyltransferase: glyA (DESME_15515).
(2) 5,10-Methylenetetrahydrofolate <=> 5,10-Methenyltetrahydrofolate. 5,10-Methylenetetrahydrofolate + NADP+ <=> 5,10-Methenyltetrahydrofolate + NADPH (R01220, EC 1.5.1.5). Catalysed by methylenetetrahydrofolate dehydrogenase (NADP+) / methenyltetrahydrofolate cyclohydrolase: DESME_10320.
(3) 5,10-Methenyltetrahydrofolate <=> 10-Formyltetrahydrofolate. 5,10-Methenyltetrahydrofolate + H2O <=> 10-Formyltetrahydrofolate + H+ (R01655, EC 3.5.4.9). Catalysed by methylenetetrahydrofolate dehydrogenase (NADP+) / methenyltetrahydrofolate cyclohydrolase: DESME_10320; methenyltetrahydrofolate cyclohydrolase: DESME_10315.
(4) 10-Formyltetrahydrofolate => Tetrahydrofolate. Tetrahydrofolate + Formate + ATP <=> ADP + Orthophosphate + 10-Formyltetrahydrofolate (R00943, EC 6.3.4.3). Catalysed by formate--tetrahydrofolate ligase: DESME_00390.

Reaction sequence 8
(1) Siroheme => 12,18-Didecarboxysiroheme. Siroheme <=> 12,18-Didecarboxysiroheme + 2 CO2 (R12000, EC 4.1.1.111). Catalysed by siroheme decarboxylase: DESME_09250.
(2) 12,18-Didecarboxysiroheme <=> Fe-coproporphyrin III (R12001). Catalysed by Fe-coproporphyrin III synthase: DESME_09265.
(3) Fe-coproporphyrin III => Heme. Fe-coproporphyrin III + 2 S-Adenosyl-L-methionine <=> Heme + 2 CO2 + 2 5'-Deoxyadenosine + 2 L-Methionine (R12002, EC 1.3.98.6). Catalysed by AdoMet-dependent heme synthase: DESME_09255.

Reaction sequence 9 (genes listed for only part of it)
(1) Uroporphyrinogen III => Precorrin 2. 2 S-Adenosyl-L-methionine + Uroporphyrinogen III <=> 2 S-Adenosyl-L-homocysteine + Precorrin 2 (R03194, EC 2.1.1.107). Catalysed by uroporphyrinogen III methyltransferase / synthase: DESME_09270.
(2) Precorrin 2 => Sirohydrochlorin. Precorrin 2 + NAD+ <=> Sirohydrochlorin + NADH + H+ (R03947, EC 1.3.1.76). Catalysed by precorrin-2 dehydrogenase: DESME_09285.
(3) Sirohydrochlorin => Cobalt-sirohydrochlorin. Reaction R05807. No gene is listed for this step.
(4) Cobalt-sirohydrochlorin => Cobalt-factor III. Cobalt-sirohydrochlorin + S-Adenosyl-L-methionine <=> Cobalt-factor III + S-Adenosyl-L-homocysteine (R05808, EC 2.1.1.151). Catalysed by precorrin-2/cobalt-factor-2 C20-methyltransferase: DESME_03890.
(5) Cobalt-factor III => Cobalt-precorrin 4. S-Adenosyl-L-methionine + Cobalt-factor III + Reduced acceptor <=> S-Adenosyl-L-homocysteine + Cobalt-precorrin 4 + Acceptor (R11580, EC 2.1.1.272). Catalysed by precorrin-3B C17-methyltransferase / cobalt-factor III methyltransferase: DESME_03905.
(6) Cobalt-precorrin 4 => Cobalt-precorrin 5A. Cobalt-precorrin 4 + S-Adenosyl-L-methionine <=> Cobalt-precorrin 5A + S-Adenosyl-L-homocysteine (R05810, EC 2.1.1.271). Catalysed by precorrin-4/cobalt-precorrin-4 C11-methyltransferase: cbiF (DESME_03895).
(7) Cobalt-precorrin 5A => Cobalt-precorrin 5B. Cobalt-precorrin 5A + H2O <=> Cobalt-precorrin 5B + Acetaldehyde (R07772, EC 3.7.1.12). Catalysed by cobalt-precorrin 5A hydrolase: DESME_03900.
(8) Cobalt-precorrin 5B => Cobalt-precorrin 6. Cobalt-precorrin 5B + S-Adenosyl-L-methionine <=> Cobalt-precorrin 6 + S-Adenosyl-L-homocysteine (R07773, EC 2.1.1.195). Catalysed by cobalt-precorrin-5B (C1)-methyltransferase: DESME_03880.
(9) Cobalt-precorrin 6 => Cobalt-dihydro-precorrin 6. Cobalt-precorrin 6 + NADH + H+ <=> Cobalt-dihydro-precorrin 6 + NAD+ (R05812, EC 1.3.1.106). Catalysed by precorrin-6A/cobalt-precorrin-6A reductase: DESME_03910, DESME_05660.
(10) Cobalt-dihydro-precorrin 6 => Cobalt-precorrin 7. Cobalt-dihydro-precorrin 6 + S-Adenosyl-L-methionine <=> Cobalt-precorrin 7 + S-Adenosyl-L-homocysteine + CO2 (R07774, EC 2.1.1.196). Catalysed by precorrin-6B C5,15-methyltransferase / cobalt-precorrin-6B C5,C15-methyltransferase: DESME_03885.
(11) Cobalt-precorrin 7 => Cobalt-precorrin 8. Cobalt-precorrin 7 + S-Adenosyl-L-methionine <=> Cobalt-precorrin 8 + S-Adenosyl-L-homocysteine (R07775, EC 2.1.1.289). Catalysed by precorrin-6B C5,15-methyltransferase / cobalt-precorrin-6B C5,C15-methyltransferase: DESME_03885.
(12) Cobalt-precorrin 8 <=> Cobyrinate (R05814, EC 5.4.99.60). Catalysed by precorrin-8X/cobalt-precorrin-8 methylmutase: DESME_03920.
(13) Cobyrinate => Cob(II)yrinate a,c diamide. Cobyrinate + 2 L-Glutamine + 2 ATP + 2 H2O <=> Cob(II)yrinate a,c diamide + 2 L-Glutamate + 2 ADP + 2 Orthophosphate (R05815, EC 6.3.5.11). Catalysed by cobyrinic acid a,c-diamide synthase: DESME_03935.

Reaction sequence 10 (genes listed for only part of it)
(1) Cob(II)yrinate a,c diamide => Adenosyl cobyrinate a,c diamide. 2 ATP + 2 Cob(II)yrinate a,c diamide + [Reduced NADPH---hemoprotein reductase] <=> 2 Triphosphate + 2 Adenosyl cobyrinate a,c diamide + [Oxidized NADPH---hemoprotein reductase] (R12184, EC 2.5.1.17). Catalysed by cob(I)alamin adenosyltransferase: DESME_03940, DESME_06475.
(2) Adenosyl cobyrinate a,c diamide => Adenosyl cobyrinate hexaamide. Adenosyl cobyrinate a,c diamide + 4 L-Glutamine + 4 ATP + 4 H2O <=> Adenosyl cobyrinate hexaamide + 4 L-Glutamate + 4 Orthophosphate + 4 ADP (R05225, EC 6.3.5.10). Catalysed by adenosylcobyric acid synthase: DESME_03925.
(3) Adenosyl cobyrinate hexaamide => Adenosyl cobinamide. ATP + Adenosyl cobyrinate hexaamide + (R)-1-Aminopropan-2-ol <=> ADP + Orthophosphate + Adenosyl cobinamide (R07302, EC 6.3.1.10). Catalysed by adenosylcobinamide-phosphate synthase: DESME_03930.
(4) Adenosyl cobinamide => Adenosyl cobinamide phosphate. Adenosyl cobinamide + ATP <=> Adenosyl cobinamide phosphate + ADP (R05221, EC 2.7.1.156). Catalysed by adenosylcobinamide kinase / adenosylcobinamide-phosphate guanylyltransferase: DESME_08710. Alternatively: Adenosyl cobinamide + GTP <=> Adenosyl cobinamide phosphate + GDP (R06558, EC 2.7.1.156). Catalysed by adenosylcobinamide kinase / adenosylcobinamide-phosphate guanylyltransferase: DESME_08710.
- Alternative to steps 3-4: Adenosyl cobyrinate hexaamide => Adenosyl cobinamide phosphate. Adenosyl cobyrinate hexaamide + D-1-Aminopropan-2-ol O-phosphate + ATP <=> Adenosyl cobinamide phosphate + ADP + Orthophosphate (R06529, EC 6.3.1.10). Catalysed by adenosylcobinamide-phosphate synthase: DESME_03930.
(5) Adenosyl cobinamide phosphate => Adenosine-GDP-cobinamide. Adenosyl cobinamide phosphate + GTP <=> Adenosine-GDP-cobinamide + Diphosphate (R05222, EC 2.7.7.62). Catalysed by adenosylcobinamide kinase / adenosylcobinamide-phosphate guanylyltransferase: DESME_08710.
(6) New starting compound: Dimethylbenzimidazole => N1-(5-Phospho-alpha-D-ribosyl)-5,6-dimethylbenzimidazole. Nicotinate D-ribonucleotide + Dimethylbenzimidazole <=> Nicotinate + N1-(5-Phospho-alpha-D-ribosyl)-5,6-dimethylbenzimidazole + H+ (R04148, EC 2.4.2.21). Catalysed by nicotinate-nucleotide--dimethylbenzimidazole phosphoribosyltransferase: DESME_08705.
(7) N1-(5-Phospho-alpha-D-ribosyl)-5,6-dimethylbenzimidazole => alpha-Ribazole. Reaction R04594. No gene is listed for this step.
(8) Adenosine-GDP-cobinamide + alpha-Ribazole => Cobamide coenzyme. Cobamide coenzyme + GMP <=> Adenosine-GDP-cobinamide + alpha-Ribazole (R05223, EC 2.7.8.26). Catalysed by adenosylcobinamide-GDP ribazoletransferase: DESME_08715.

Reaction sequence 11 (genes listed for only part of it)
(1) GTP => 2,5-Diamino-6-(5-phospho-D-ribosylamino)pyrimidin-4(3H)-one. GTP + 4 H2O <=> Formate + 2,5-Diamino-6-(5-phospho-D-ribosylamino)pyrimidin-4(3H)-one + 2 Orthophosphate (R00425, EC 3.5.4.25). Catalysed by 3,4-dihydroxy 2-butanone 4-phosphate synthase / GTP cyclohydrolase II: DESME_07290.
(2) 2,5-Diamino-6-(5-phospho-D-ribosylamino)pyrimidin-4(3H)-one => 5-Amino-6-(5'-phosphoribosylamino)uracil. 2,5-Diamino-6-(5-phospho-D-ribosylamino)pyrimidin-4(3H)-one + H2O <=> 5-Amino-6-(5'-phosphoribosylamino)uracil + Ammonia (R03459, EC 3.5.4.26). Catalysed by diaminohydroxyphosphoribosylaminopyrimidine deaminase / 5-amino-6-(5-phosphoribosylamino)uracil reductase: DESME_07300.
(3) 5-Amino-6-(5'-phosphoribosylamino)uracil => 5-Amino-6-(5'-phospho-D-ribitylamino)uracil. 5-Amino-6-(5'-phospho-D-ribitylamino)uracil + NADP+ <=> 5-Amino-6-(5'-phosphoribosylamino)uracil + NADPH + H+ (R03458, EC 1.1.1.193). Catalysed by diaminohydroxyphosphoribosylaminopyrimidine deaminase / 5-amino-6-(5-phosphoribosylamino)uracil reductase: DESME_07300.
(4) 5-Amino-6-(5'-phospho-D-ribitylamino)uracil => 5-Amino-6-(1-D-ribitylamino)uracil. Reaction R07280. No gene is listed for this step.
(5) New starting compound: D-Ribulose 5-phosphate => L-3,4-Dihydroxybutan-2-one 4-phosphate. D-Ribulose 5-phosphate <=> L-3,4-Dihydroxybutan-2-one 4-phosphate + Formate (R07281, EC 4.1.99.12). Catalysed by 3,4-dihydroxy 2-butanone 4-phosphate synthase / GTP cyclohydrolase II: DESME_07290.
(6) 5-Amino-6-(1-D-ribitylamino)uracil + L-3,4-Dihydroxybutan-2-one 4-phosphate => 6,7-Dimethyl-8-(D-ribityl)lumazine. 5-Amino-6-(1-D-ribitylamino)uracil + L-3,4-Dihydroxybutan-2-one 4-phosphate <=> 6,7-Dimethyl-8-(D-ribityl)lumazine + 2 H2O + Orthophosphate (R04457, EC 2.5.1.78). Catalysed by 6,7-dimethyl-8-ribityllumazine synthase: ribH (DESME_07285).
(7) 6,7-Dimethyl-8-(D-ribityl)lumazine => Riboflavin. 2 6,7-Dimethyl-8-(D-ribityl)lumazine <=> Riboflavin + 5-Amino-6-(1-D-ribitylamino)uracil (R00066, EC 2.5.1.9). Catalysed by riboflavin synthase: DESME_07295.
(8) Riboflavin => FMN. ATP + Riboflavin <=> ADP + FMN (R00549, EC 2.7.1.26). Catalysed by riboflavin kinase / FMN adenylyltransferase: DESME_11250.
(9) FMN => FAD. ATP + FMN <=> Diphosphate + FAD (R00161, EC 2.7.7.2). Catalysed by riboflavin kinase / FMN adenylyltransferase: DESME_11250.

Reaction sequence 12 (genes listed for only part of it)
(1) Uroporphyrinogen III => Precorrin 2. Reaction R03194 (DESME_09270), as in step 1 of reaction sequence 9.
(2) Precorrin 2 => Precorrin 3A. S-Adenosyl-L-methionine + Precorrin 2 <=> S-Adenosyl-L-homocysteine + Precorrin 3A + H+ (R03948, EC 2.1.1.130). Catalysed by precorrin-2/cobalt-factor-2 C20-methyltransferase: DESME_03890.
(3) Precorrin 3A => Precorrin 3B. Reaction R05217. No gene is listed for this step.
(4) Precorrin 3B => Precorrin 4. S-Adenosyl-L-methionine + Precorrin 3B <=> S-Adenosyl-L-homocysteine + Precorrin 4 (R05180, EC 2.1.1.131). Catalysed by precorrin-3B C17-methyltransferase / cobalt-factor III methyltransferase: DESME_03905.
(5) Precorrin 4 => Precorrin 5. S-Adenosyl-L-methionine + Precorrin 4 <=> S-Adenosyl-L-homocysteine + Precorrin 5 (R05181, EC 2.1.1.133). Catalysed by precorrin-4/cobalt-precorrin-4 C11-methyltransferase: cbiF.
(6) Precorrin 5 => Precorrin 6X. Reaction R05219. No gene is listed for this step.
(7) Precorrin 6X => Precorrin 6Y. Precorrin 6Y + NADP+ <=> Precorrin 6X + NADPH + H+ (R05150, EC 1.3.1.54). Catalysed by precorrin-6A/cobalt-precorrin-6A reductase: DESME_03910, DESME_05660.
(8) Precorrin 6Y => Precorrin 8X. 2 S-Adenosyl-L-methionine + Precorrin 6Y <=> 2 S-Adenosyl-L-homocysteine + Precorrin 8X + CO2 (R05149, EC 2.1.1.132). Catalysed by precorrin-6B C5,15-methyltransferase / cobalt-precorrin-6B C5,C15-methyltransferase: DESME_03885.
(9) Precorrin 8X <=> Hydrogenobyrinate (R05177, EC 5.4.99.61). Catalysed by precorrin-8X/cobalt-precorrin-8 methylmutase: DESME_03920.
(10) Hydrogenobyrinate => Hydrogenobyrinate a,c diamide. Hydrogenobyrinate + 2 L-Glutamine + 2 ATP + 2 H2O <=> Hydrogenobyrinate a,c diamide + 2 Orthophosphate + 2 L-Glutamate + 2 ADP (R05224, EC 6.3.5.9). Catalysed by cobyrinic acid a,c-diamide synthase: DESME_03935.
(11) Hydrogenobyrinate a,c diamide => Cob(II)yrinate a,c diamide. Reaction R05227. No gene is listed for this step.

Reaction sequence 13 (genes listed for only part of it)
(1) L-Glutamyl-tRNA(Glu) => (S)-4-Amino-5-oxopentanoate. L-Glutamyl-tRNA(Glu) + NADPH + H+ <=> (S)-4-Amino-5-oxopentanoate + tRNA(Glu) + NADP+ (R04109, EC 1.2.1.70). Catalysed by glutamyl-tRNA reductase: DESME_09280.
(2) (S)-4-Amino-5-oxopentanoate => 5-Aminolevulinate. 5-Aminolevulinate <=> (S)-4-Amino-5-oxopentanoate (R02272, EC 5.4.3.8). Catalysed by glutamate-1-semialdehyde 2,1-aminomutase: DESME_09245.
(3) 5-Aminolevulinate => Porphobilinogen. 2 5-Aminolevulinate <=> Porphobilinogen + 2 H2O (R00036, EC 4.2.1.24). Catalysed by porphobilinogen synthase: DESME_09260.
(4) Porphobilinogen => Hydroxymethylbilane. 4 Porphobilinogen + H2O <=> Hydroxymethylbilane + 4 Ammonia (R00084, EC 2.5.1.61). Catalysed by hydroxymethylbilane synthase: DESME_09275.
(5) Hydroxymethylbilane => Uroporphyrinogen III. Hydroxymethylbilane <=> Uroporphyrinogen III + H2O (R03165, EC 4.2.1.75). Catalysed by uroporphyrinogen III methyltransferase / synthase: DESME_09270.
(6) Uroporphyrinogen III => Precorrin 2. Reaction R03194 (DESME_09270), as in step 1 of reaction sequence 9.
(7) Precorrin 2 => Sirohydrochlorin. Reaction R03947 (DESME_09285), as in step 2 of reaction sequence 9.
(8) Sirohydrochlorin => Siroheme. Reaction R02864. No gene is listed for this step.

Reaction sequence 14
(1) L-Glutamine => Carbamoyl phosphate. 2 ATP + L-Glutamine + HCO3- + H2O <=> 2 ADP + Orthophosphate + L-Glutamate + Carbamoyl phosphate (R00575, EC 6.3.5.5). Catalysed by carbamoyl-phosphate synthase large subunit: DESME_01780, DESME_12130; carbamoyl-phosphate synthase small subunit: DESME_01775, DESME_12135.
(2) Carbamoyl phosphate => N-Carbamoyl-L-aspartate. Carbamoyl phosphate + L-Aspartate <=> Orthophosphate + N-Carbamoyl-L-aspartate (R01397, EC 2.1.3.2). Catalysed by aspartate carbamoyltransferase catalytic subunit: pyrB (DESME_12145).
(3) N-Carbamoyl-L-aspartate => (S)-Dihydroorotate. (S)-Dihydroorotate + H2O <=> N-Carbamoyl-L-aspartate (R01993, EC 3.5.2.3). Catalysed by dihydroorotase: DESME_12140.
(4) (S)-Dihydroorotate => Orotate. (S)-Dihydroorotate + NAD+ <=> Orotate + H+ + NADH (R01869, EC 1.3.1.14). Catalysed by dihydroorotate dehydrogenase electron transfer subunit: DESME_12125; dihydroorotate dehydrogenase (NAD+) catalytic subunit: DESME_12120.
(5) Orotate + 5-Phospho-alpha-D-ribose 1-diphosphate => Orotidine 5'-phosphate. Orotidine 5'-phosphate + Diphosphate <=> Orotate + 5-Phospho-alpha-D-ribose 1-diphosphate (R01870, EC 2.4.2.10). Catalysed by orotate phosphoribosyltransferase: DESME_12110.
(6) Orotidine 5'-phosphate => UMP. Orotidine 5'-phosphate <=> UMP + CO2 (R00965, EC 4.1.1.23). Catalysed by orotidine-5'-phosphate decarboxylase: DESME_12115.

Reaction sequence 15 (genes listed for only part of it)
(1) Malonyl-[acyl-carrier protein] => Malonyl-[acp] methyl ester. Reaction R09543. No gene is listed for this step.
(2) Malonyl-[acp] methyl ester => 3-Ketoglutaryl-[acp] methyl ester. Malonyl-[acp] methyl ester + Malonyl-[acyl-carrier protein] <=> 3-Ketoglutaryl-[acp] methyl ester + CO2 + Acyl-carrier protein (R10115, EC 2.3.1.179). Catalysed by 3-oxoacyl-[acyl-carrier-protein] synthase II: DESME_11765.
(3) 3-Ketoglutaryl-[acp] methyl ester => 3-Hydroxyglutaryl-[acp] methyl ester. 3-Ketoglutaryl-[acp] methyl ester + NADPH + H+ <=> 3-Hydroxyglutaryl-[acp] methyl ester + NADP+ (R10116, EC 1.1.1.100). Catalysed by 3-oxoacyl-[acyl-carrier protein] reductase: DESME_03120, DESME_04950, DESME_09210, DESME_11780.
(4) 3-Hydroxyglutaryl-[acp] methyl ester => Enoylglutaryl-[acp] methyl ester. 3-Hydroxyglutaryl-[acp] methyl ester <=> Enoylglutaryl-[acp] methyl ester + H2O (R10117, EC 4.2.1.59). Catalysed by 3-hydroxyacyl-[acyl-carrier-protein] dehydratase: DESME_15395.
(5) Enoylglutaryl-[acp] methyl ester => Glutaryl-[acp] methyl ester. Reaction R10118. No gene is listed for this step.
(6) Glutaryl-[acp] methyl ester => 3-Ketopimeloyl-[acp] methyl ester. Glutaryl-[acp] methyl ester + Malonyl-[acyl-carrier protein] <=> 3-Ketopimeloyl-[acp] methyl ester + CO2 + Acyl-carrier protein (R10119, EC 2.3.1.179). Catalysed by 3-oxoacyl-[acyl-carrier-protein] synthase II: DESME_11765.
(7) 3-Ketopimeloyl-[acp] methyl ester => 3-Hydroxypimeloyl-[acp] methyl ester. 3-Ketopimeloyl-[acp] methyl ester + NADPH + H+ <=> 3-Hydroxypimeloyl-[acp] methyl ester + NADP+ (R10120, EC 1.1.1.100). Catalysed by 3-oxoacyl-[acyl-carrier protein] reductase: DESME_03120, DESME_04950, DESME_09210, DESME_11780.
(8) 3-Hydroxypimeloyl-[acp] methyl ester => Enoylpimeloyl-[acp] methyl ester. 3-Hydroxypimeloyl-[acp] methyl ester <=> Enoylpimeloyl-[acp] methyl ester + H2O (R10121, EC 4.2.1.59). Catalysed by 3-hydroxyacyl-[acyl-carrier-protein] dehydratase: DESME_15395.
(9) Enoylpimeloyl-[acp] methyl ester => Pimeloyl-[acyl-carrier protein] methyl ester. Reaction R10122. No gene is listed for this step.
(10) Pimeloyl-[acyl-carrier protein] methyl ester => Pimeloyl-[acyl-carrier protein]. Reaction R09725. No gene is listed for this step.

Reaction sequence 16 (genes listed for only part of it)
(1) GTP => (8S)-3',8-Cyclo-7,8-dihydroguanosine 5'-triphosphate. GTP + S-Adenosyl-L-methionine + Reduced acceptor <=> (8S)-3',8-Cyclo-7,8-dihydroguanosine 5'-triphosphate + 5'-Deoxyadenosine + L-Methionine + Acceptor (R09394, EC 4.1.99.22). Catalysed by GTP 3',8-cyclase: DESME_00875, DESME_04300.
(2) (8S)-3',8-Cyclo-7,8-dihydroguanosine 5'-triphosphate => Precursor Z. (8S)-3',8-Cyclo-7,8-dihydroguanosine 5'-triphosphate + H2O <=> Precursor Z + Diphosphate (R11372, EC 4.6.1.17). Catalysed by cyclic pyranopterin monophosphate synthase: DESME_00860, DESME_04305.
(3) Precursor Z => Molybdopterin. Reaction R09395. No gene is listed for this step.
(4) Molybdopterin => Adenylated molybdopterin. ATP + Molybdopterin <=> Diphosphate + Adenylated molybdopterin (R09726, EC 2.7.7.75). Catalysed by molybdopterin adenylyltransferase: DESME_00870, DESME_04315.
(5) Adenylated molybdopterin => Molybdoenzyme molybdenum cofactor. Adenylated molybdopterin + Molybdate <=> Molybdoenzyme molybdenum cofactor + AMP + H2O (R09735, EC 2.10.1.1). Catalysed by molybdopterin molybdotransferase: DESME_00840, DESME_01160, DESME_01165, DESME_12510.

Further reactions
- L-Glutamate => L-Glutamyl-tRNA(Glu). tRNA(Glu) + L-Glutamate + ATP <=> L-Glutamyl-tRNA(Glu) + Diphosphate + AMP (R05578, EC 6.1.1.24). Catalysed by nondiscriminating glutamyl-tRNA synthetase: gltX (DESME_01330).
- L-Tyrosine => Iminoglycine. L-Tyrosine + S-Adenosyl-L-methionine + Reduced acceptor <=> Iminoglycine + 4-Cresol + 5'-Deoxyadenosine + L-Methionine + Acceptor (R10246, EC 4.1.99.19). Catalysed by 2-iminoacetate synthase: thiH (DESME_02050).
- 4-Amino-2-methyl-5-(phosphooxymethyl)pyrimidine => 4-Amino-5-hydroxymethyl-2-methylpyrimidine diphosphate. ATP + 4-Amino-2-methyl-5-(phosphooxymethyl)pyrimidine <=> ADP + 4-Amino-5-hydroxymethyl-2-methylpyrimidine diphosphate (R04509, EC 2.7.4.7). Catalysed by hydroxymethylpyrimidine/phosphomethylpyrimidine kinase: DESME_03105.
- 4-Amino-5-hydroxymethyl-2-methylpyrimidine diphosphate + 2-(2-Carboxy-4-methylthiazol-5-yl)ethyl phosphate => Thiamin monophosphate. 4-Amino-5-hydroxymethyl-2-methylpyrimidine diphosphate + 2-(2-Carboxy-4-methylthiazol-5-yl)ethyl phosphate <=> Thiamin monophosphate + Diphosphate + CO2 (R10712, EC 2.5.1.3). Catalysed by thiamine-phosphate pyrophosphorylase: DESME_03095.
- 2-Methoxy-6-all-trans-polyprenyl-1,4-benzoquinol => 5-Methoxy-2-methyl-3-(all-trans-polyprenyl)benzene-1,4-diol. S-Adenosyl-L-methionine + 2-Methoxy-6-all-trans-polyprenyl-1,4-benzoquinol <=> S-Adenosyl-L-homocysteine + 5-Methoxy-2-methyl-3-(all-trans-polyprenyl)benzene-1,4-diol (R09737, EC 2.1.1.201). Catalysed by demethylmenaquinone methyltransferase / 2-methoxy-6-polyprenyl-1,4-benzoquinol methylase: DESME_06175.
- 7,8-Dihydroneopterin => 6-(Hydroxymethyl)-7,8-dihydropterin. 7,8-Dihydroneopterin <=> Glycolaldehyde + 6-(Hydroxymethyl)-7,8-dihydropterin (R03504, EC 4.1.2.25). Catalysed by 7,8-dihydroneopterin aldolase/epimerase/oxygenase: DESME_00405.
- 6-(Hydroxymethyl)-7,8-dihydropterin => Dihydropteroate. 6-(Hydroxymethyl)-7,8-dihydropterin + 4-Aminobenzoate <=> Dihydropteroate + H2O (R03066, EC 2.5.1.15). Catalysed by dihydropteroate synthase: DESME_00400.
- 6-Hydroxymethyl-7,8-dihydropterin diphosphate => Dihydropteroate. 6-Hydroxymethyl-7,8-dihydropterin diphosphate + 4-Aminobenzoate <=> Diphosphate + Dihydropteroate (R03067, EC 2.5.1.15). Catalysed by dihydropteroate synthase: DESME_00400.
- Dihydropteroate => Dihydrofolate. ATP + Dihydropteroate + L-Glutamate <=> ADP + Orthophosphate + Dihydrofolate (R02237, EC 6.3.2.12, 6.3.2.17). Catalysed by dihydrofolate synthase / folylpolyglutamate synthase: DESME_13550.
- D-Glucose 1-phosphate => UDP-glucose. UTP + D-Glucose 1-phosphate <=> Diphosphate + UDP-glucose (R00289, EC 2.7.7.9). Catalysed by UTP--glucose-1-phosphate uridylyltransferase: DESME_14550.
- 2-Oxo-3-hydroxy-4-phosphobutanoate <=> O-Phospho-4-hydroxy-L-threonine. O-Phospho-4-hydroxy-L-threonine + 2-Oxoglutarate <=> 2-Oxo-3-hydroxy-4-phosphobutanoate + L-Glutamate (R05085, EC 2.6.1.52). Catalysed by phosphoserine aminotransferase: DESME_14895.
- Thiamine => Thiamin diphosphate. ATP + Thiamine <=> AMP + Thiamin diphosphate (R00619, EC 2.7.6.2). Catalysed by thiamine pyrophosphokinase: DESME_11885.
- Dethiobiotin => Biotin. Dethiobiotin + Sulfur donor + 2 S-Adenosyl-L-methionine + 2 e- + 2 H+ <=> Biotin + 2 L-Methionine + 2 5'-Deoxyadenosine (R01078, EC 2.8.1.6). Catalysed by biotin synthase: DESME_02045.
- (2R)-O-Phospho-3-sulfolactate => (2R)-3-Sulfolactate. (2R)-O-Phospho-3-sulfolactate + H2O <=> (2R)-3-Sulfolactate + Orthophosphate (R05789, EC 3.1.3.71). Catalysed by 2-phosphosulfolactate phosphatase: DESME_12205.
- 3-Aminopropanal => beta-Alanine. 3-Aminopropanal + NAD+ + H2O <=> beta-Alanine + NADH + H+ (R00904, EC 1.2.1.3). Catalysed by aldehyde dehydrogenase (NAD+): DESME_14670.
- D-Ribose 5-phosphate + D-Glyceraldehyde 3-phosphate + L-Glutamine => Pyridoxal phosphate. D-Ribose 5-phosphate + D-Glyceraldehyde 3-phosphate + L-Glutamine <=> Pyridoxal phosphate + L-Glutamate + 3 H2O + Orthophosphate (R10089, EC 4.3.3.6). Catalysed by pyridoxal 5'-phosphate synthase pdxS subunit: DESME_00040; pyridoxal 5'-phosphate synthase pdxT subunit: DESME_00045.
- GTP => 7,8-Dihydroneopterin 3'-triphosphate. GTP + H2O <=> 7,8-Dihydroneopterin 3'-triphosphate + Formate (R00424, EC 3.5.4.16). Catalysed by GTP cyclohydrolase IA: DESME_06610.
- 7,8-Dihydroneopterin 3'-triphosphate => 6-Pyruvoyltetrahydropterin. 7,8-Dihydroneopterin 3'-triphosphate <=> 6-Pyruvoyltetrahydropterin + Triphosphate (R04286, EC 4.2.3.12). Catalysed by 6-pyruvoyltetrahydropterin/6-carboxytetrahydropterin synthase: DESME_14940.
- 4-Methyl-5-(2-phosphooxyethyl)thiazole + 4-Amino-5-hydroxymethyl-2-methylpyrimidine diphosphate => Thiamin monophosphate. 4-Amino-5-hydroxymethyl-2-methylpyrimidine diphosphate + 4-Methyl-5-(2-phosphooxyethyl)thiazole <=> Diphosphate + Thiamin monophosphate (R03223, EC 2.5.1.3). Catalysed by thiamine-phosphate pyrophosphorylase: DESME_03095.
- NAD+ => NADP+. ATP + NAD+ <=> ADP + NADP+ (R00104, EC 2.7.1.23). Catalysed by NAD+ kinase: DESME_10270.
- 6-Hydroxymethyl-7,8-dihydropterin diphosphate => N-[(7,8-Dihydropterin-6-yl)methyl]-4-(beta-D-ribofuranosyl)aniline 5'-phosphate. 6-Hydroxymethyl-7,8-dihydropterin diphosphate + 4-(beta-D-Ribofuranosyl)aniline 5'-phosphate <=> N-[(7,8-Dihydropterin-6-yl)methyl]-4-(beta-D-ribofuranosyl)aniline 5'-phosphate + Diphosphate (R10339, EC 2.5.1.105). Catalysed by 7,8-dihydropterin-6-yl-methyl-4-(beta-D-ribofuranosyl)aminobenzene 5'-phosphate synthase: DESME_04370.
- Tetrahydrofolate <=> THF-L-glutamate. ATP + Tetrahydrofolate + L-Glutamate <=> ADP + Orthophosphate + THF-L-glutamate (R00942, EC 6.3.2.17). Catalysed by dihydrofolate synthase / folylpolyglutamate synthase: DESME_13550.
- 4-Amino-5-hydroxymethyl-2-methylpyrimidine => 4-Amino-2-methyl-5-(phosphooxymethyl)pyrimidine. ATP + 4-Amino-5-hydroxymethyl-2-methylpyrimidine <=> ADP + 4-Amino-2-methyl-5-(phosphooxymethyl)pyrimidine (R03471, EC 2.7.1.49). Catalysed by hydroxymethylpyrimidine/phosphomethylpyrimidine kinase: DESME_03105.
- 5-(2-Hydroxyethyl)-4-methylthiazole => 4-Methyl-5-(2-phosphooxyethyl)thiazole. ATP + 5-(2-Hydroxyethyl)-4-methylthiazole <=> ADP + 4-Methyl-5-(2-phosphooxyethyl)thiazole (R04448, EC 2.7.1.50). Catalysed by hydroxyethylthiazole kinase: DESME_03100.
- Enzyme N6-(dihydrolipoyl)lysine <=> Enzyme N6-(lipoyl)lysine. Enzyme N6-(dihydrolipoyl)lysine + NAD+ <=> Enzyme N6-(lipoyl)lysine + NADH + H+ (R07618, EC 1.8.1.4). Catalysed by dihydrolipoyl dehydrogenase: DESME_12430.
- L-Methionine => S-Adenosyl-L-methionine. Orthophosphate + Diphosphate + S-Adenosyl-L-methionine <=> ATP + L-Methionine + H2O (R00177, EC 2.5.1.6). Catalysed by S-adenosylmethionine synthetase: DESME_12005.
- Nicotinate => Nicotinate D-ribonucleotide. Nicotinate D-ribonucleotide + Diphosphate + ADP + Orthophosphate <=> Nicotinate + 5-Phospho-alpha-D-ribose 1-diphosphate + ATP + H2O + H+ (R01724, EC 6.3.4.21). Catalysed by nicotinate phosphoribosyltransferase: DESME_01840.
- Cob(I)alamin => Cobamide coenzyme. ATP + Cob(I)alamin <=> Triphosphate + Cobamide coenzyme (R01492, EC 2.5.1.17). Catalysed by cob(I)alamin adenosyltransferase: DESME_03940, DESME_06475.
- L-Cysteine => [Enzyme]-S-sulfanylcysteine. [Enzyme]-cysteine + L-Cysteine <=> [Enzyme]-S-sulfanylcysteine + L-Alanine (R07460, EC 2.8.1.7). Catalysed by cysteine desulfurase: DESME_02520, DESME_10735.
- Octanoic acid => [Lipoyl-carrier protein E2]-N6-octanoyl-L-lysine. ATP + Octanoic acid + Lipoyl-carrier protein E2 <=> [Lipoyl-carrier protein E2]-N6-octanoyl-L-lysine + AMP + Diphosphate (R12429, EC 6.3.1.20). Catalysed by lipoate---protein ligase: DESME_03790.
- THF-polyglutamate <=> THF-polyglutamate. ATP + THF-polyglutamate(n) + L-Glutamate <=> ADP + Orthophosphate + THF-polyglutamate(n+1) (R04241, EC 6.3.2.17). Catalysed by dihydrofolate synthase / folylpolyglutamate synthase: DESME_13550.

Other genes on the map
- DESME_00410: 2-amino-4-hydroxy-6-hydroxymethyldihydropteridine pyrophosphokinase [K00950; EC 2.7.6.3]

This pathway is Biosynthesis of cofactors - Desulfitobacterium metallireducens.
KEGG pathway dmt01240
Class: Pathway map

Modules complete in this genome
- Adenine ribonucleotide biosynthesis, IMP => ADP,ATP (M00049)
- Pyrimidine ribonucleotide biosynthesis, UMP => UDP/UTP,CDP/CTP (M00052)
- C1-unit interconversion, prokaryotes (M00140)
- NAD biosynthesis, aspartate => quinolinate => NAD (M00115)
- Menaquinone biosynthesis, chorismate (+ polyprenyl-PP) => menaquinol (M00116)
- Pantothenate biosynthesis, valine/L-aspartate => pantothenate (M00119)
- Coenzyme A biosynthesis, pantothenate => CoA (M00120)
- Heme biosynthesis, archaea, siroheme => heme (M00847)
- Pyridoxal phosphate biosynthesis, R5P + glyceraldehyde-3P + glutamine => pyridoxal-P (M00916)
